One subsystem of KBase model GCF_000017245.1, a genome-scale metabolic model of Actinobacillus succinogenes 130Z: 11 reactions and 10 genes.
The model file names no subsystems; reactions are grouped by the subsystem or pathway that their identifiers have in BiGG, VMH, KEGG or MetaCyc, so a group may be only a fragment of its pathway.

- 2-Oxoglutarate + L-histidinol-phosphate <-> L-Glutamate + imidazole acetol-phosphate in the cytosol. 5-Amino-2-oxopentanoate:2-oxoglutarate aminotransferase (EC 2.6.1.9), encoded by ASUC_RS04790 and ASUC_RS03290.
- ATP + PRPP -> PPi + H+ + Phosphoribosyl-ATP in the cytosol. 1-(5-phospho-D-ribosyl)-ATP:diphosphate phospho-alpha-D-ribosyl-transferase (EC 2.4.2.17), encoded by ASUC_RS03275.
- H2O + Phosphoribosyl-ATP -> PPi + 2 H+ + Phosphoribosyl-AMP in the cytosol. Phosphoribosyl-ATP pyrophosphohydrolase (EC 3.6.1.31), encoded by ASUC_RS09155.
- H2O + Phosphoribosyl-AMP <-> phosphoribosylformiminoaicar-phosphate in the cytosol. 1-(5-phospho-D-ribosyl)-AMP 1,6-hydrolase (EC 3.5.4.19), encoded by ASUC_RS09155.
- H+ + phosphoribosylformiminoaicar-phosphate <-> phosphoribulosylformimino-AICAR-phosphate in the cytosol. N-(5'-Phospho-D-ribosylformimino)-5-amino-1- (5''-phospho-D-ribosyl)-4-imidazolecarboxamide ketol-isomerase (EC 5.3.1.16), encoded by ASUC_RS09145.
- L-Glutamine + phosphoribulosylformimino-AICAR-phosphate -> L-Glutamate + 2 H+ + D-erythro-imidazol-glycerol-phosphate + AICAR in the cytosol. Imidazole-glycerol-3-phosphate synthase (EC 2.4.2.-, 4.1.3.-, 4.3.2.10), encoded by ASUC_RS09150 and ASUC_RS09135.
- D-erythro-imidazol-glycerol-phosphate -> H2O + imidazole acetol-phosphate in the cytosol. D-erythro-1-(Imidazol-4-yl)glycerol 3-phosphate hydro-lyase (EC 4.2.1.19), encoded by ASUC_RS03295.
- H2O + L-histidinol-phosphate -> Phosphate + L-Histidinol in the cytosol. L-Histidinol-phosphate phosphohydrolase (EC 3.1.3.15), encoded by ASUC_RS03295.
- NAD + L-Histidinol <-> NADH + H+ + L-Histidinal in the cytosol. L-Histidinol:NAD+ oxidoreductase (EC 1.1.1.23), encoded by ASUC_RS03280.
- H2O + NAD + L-Histidinal -> NADH + 2 H+ + L-Histidine in the cytosol. L-Histidinal:NAD+ oxidoreductase (EC 1.1.1.23), encoded by ASUC_RS03280.
- H2O + NAD + Imidazole acetaldehyde -> NADH + 2 H+ + 4-Imidazoleacetate in the cytosol. Imidazole acetaldehyde:NAD+ oxidoreductase (EC 1.2.1.3), encoded by ASUC_RS05560.

Genes: ASUC_RS04790, ASUC_RS03290, ASUC_RS03275, ASUC_RS03295, ASUC_RS03280, ASUC_RS09155, ASUC_RS09145, ASUC_RS09150, ASUC_RS09135, ASUC_RS05560

Subsystem: Histidine metabolism